Brucella (asaldivar93/cobra): Reactions with no subsystem (part 1 of 6)
Organism: an organism or community that the file does not name
1141 reactions and 2633 genes.

reaction | equation | compartment | EC | gene rule | PMID
_5_FORMYL_THF_CYCLO_LIGASE_RXN_Brla | ATP + 5-Formyltetrahydrofolate -> 5,10-Methenyltetrahydrofolate + ADP + Phosphate | cytosol | - | YER183C or AT5G13050 or G-7102 or EG11158 | -
_METHYLENETHFDEHYDROG_NADP_RXN_Brla | 5,10-Methylenetetrahydrofolate + NADP+ <-> 5,10-Methenyltetrahydrofolate + NADPH | cytosol | - | G-12417 or G-161 or G-3001 or G-3106 or G-6721 or HS02138 or G-55159 or EG10328 | -
_METHENYLTHFCYCLOHYDRO_RXN_Brla | 5,10-Methenyltetrahydrofolate + H2O <-> 10-Formyltetrahydrofolate + PROTON cy | cytosol | - | G-12417 or G-161 or G-3003 or G-3106 or G-6721 or HS02138 or G-55159 or HS00858 or EG10328 | -
_GART_RXN_Brla | N1-(5-Phospho-D-ribosyl)glycinamide + 10-Formyltetrahydrofolate <-> N2-Formyl-N1-(5-phospho-D-ribosyl)glycinamide + PROTON cy + 5,6,7,8-Tetrahydrofolate | cytosol | - | YDR408C or HS08358 or EG10799 | -
_FGAMSYN_RXN_Brla | ATP + N2-Formyl-N1-(5-phospho-D-ribosyl)glycinamide + L-Glutamine + H2O <-> PROTON cy + L-Glutamate + ADP + Phosphate + Phosphoribosylformylglycineamidine | cytosol | - | YGR061C or HS11329 or EG10797 | -
_AIRS_RXN_Brla | ATP + Phosphoribosylformylglycineamidine <-> PROTON cy + ADP + Phosphate + 5-Aminoimidazole ribonucleotide | cytosol | - | YGL234W or HS08358 or EG10798 | -
_RXN0_742_Brla | 5-Aminoimidazole ribonucleotide + ATP + Bicarbonate -> 2 PROTON cy + 5-phosphoribosyl-5-carboxyaminoimidazole + ADP + Phosphate | cytosol | - | EG10796 | -
_RXN0_743_Brla | 5-phosphoribosyl-5-carboxyaminoimidazole -> 5-amino-1-(5-phospho-D-ribosyl)imidazole-4-carboxylate | cytosol | - | EG10793 | -
_SAICARSYN_RXN_Brla | ATP + 5-amino-1-(5-phospho-D-ribosyl)imidazole-4-carboxylate + 1-deoxy-1-(N6-lysino)-D-fructose -> PROTON cy + ADP + Phosphate + (S)-2-[5-Amino-1-(5-phospho-D-ribosyl)imidazole-4-carboxamido]succinate | cytosol | - | YAR015W or HS05155 or EG10791 | -
_15120_RXN_Brla | 5,10-Methylenetetrahydrofolate + PROTON cy + NADH <-> 5-Methyltetrahydrofolate + NAD+ | cytosol | - | AT3G59970 or AT2G44160 or G-34525 or G-34526 or G-34527 or G-34524 or G-34521 or G-34520 or EG10585 | -
_HOMOCYSMETB12_RXN_Brla | 5-Methyltetrahydrofolate + L-Homocysteine -> L-Methionine + 5,6,7,8-Tetrahydrofolate | cytosol | - | G-80661 or G-80662 or G-80663 or G-7001 or G18NG-11090 or HS04076 or G-58242 or EG10587 | -
_RXN0_1342_Brla | (S)-S-adenosyl-L-methionine + a 7-aminomethyl-7-deazaguanine at position 34 of a tRNA containing GUN anticodon <-> an epoxyqueuosine at position 34 of a tRNA containing GUN anticodon + Adenine + L-Methionine + PROTON cy | cytosol | - | G12WB-2964 or EG10812 | -
_ADENPHOSPHOR_RXN_Brla | Adenine + Alpha-D-Ribose 1-phosphate <-> Adenosine + Phosphate | cytosol | - | G-44359 or EG10222 or EG12159 | -
_ADENODEAMIN_RXN_Brla | Adenosine + H2O + PROTON cy -> Inosine + Ammonia | cytosol | - | HS02191 or EG10030 | -
_INOPHOSPHOR_RXN_Brla | Inosine + Phosphate <-> Hypoxanthine + Alpha-D-Ribose 1-phosphate | cytosol | - | HS02151 or G85 or EG10222 or EG12159 | -
_HYPOXANPRIBOSYLTRAN_RXN_Brla | Hypoxanthine + 5-Phospho-alpha-D-ribose 1-diphosphate -> IMP + Diphosphate | cytosol | - | HS09275 or AT1G71750 or G-12186 or YDR399W or EG20098 or EG10414 | -
_IMP_DEHYDROG_RXN_Brla | IMP + H2O + NAD+ <-> (9-D-Ribosylxanthine)-5'-phosphate + NADH + PROTON cy | cytosol | - | IMPDH or HS02896 or HS11242 or EG10421 | -
_DIHYDROFOLATEREDUCT_RXN_Brla | 7,8-Dihydrofolate + NADPH + PROTON cy -> 5,6,7,8-Tetrahydrofolate + NADP+ | cytosol | - | G-215 or G-7081 or G-15526 or HS17108 or HS09699 or G6862 or EG10326 | -
_GLYOHMETRANS_RXN_Brla | Glycine + 5,10-Methylenetetrahydrofolate + H2O <-> L-Serine + 5,6,7,8-Tetrahydrofolate | cytosol | - | G-162 or G-3267 or G-3321 or G-6541 or YBR263W or YLR058C or AT4G37930 or HS00049 or HS01069 or EG10408 | -
_SERINE__GLYOXYLATE_AMINOTRANSFERASE_RXN_Brla | Glyoxylate + L-Serine <-> Hydroxypyruvate + Glycine | cytosol | - | G-3301 or G-3286 | -
_GCVMULTI_RXN_Brla | Glycine + NAD+ + 5,6,7,8-Tetrahydrofolate -> Ammonia + CO2 + 5,10-Methylenetetrahydrofolate + NADH | cytosol | - | EG10543 or EG11810 or EG10371 or EG11442 or G-9891 or G-9892 or G-9893 or G-9894 or AT2G35370 or AT2G35120 or HS06771 or HS07223 or HS00622 or HS01727 | - Closed in the default model.
_THYMIDYLATESYN_RXN_Brla | DUMP + 5,10-Methylenetetrahydrofolate -> 7,8-Dihydrofolate + DTMP | cytosol | - | G-15526 or G-7081 or G-11142 or G185E-7013 or HS11096 or EG11002 | -
_DIHYDROFOLATESYNTH_RXN_Brla | L-Glutamate + 4-{[(2-amino-4-oxo-3,4,7,8-tetrahydropteridin-6-yl)methyl]amino}benzoate + ATP <-> PROTON cy + 7,8-Dihydrofolate + Phosphate + ADP | cytosol | - | AT5G41480 or HS06237 or EG10327 | -
_PEPDEPHOS_RXN_Brla | PROTON cy + Phosphoenolpyruvate + ADP -> Pyruvate + ATP | cytosol | - | G-3769 or G-3768 or G-9182 or G-9933 or G-9971 or HS07088 or HS00906 or SYNPCC7942_0098 or EG10804 or EG10803 | -
_DIHYDRODIPICSYN_RXN_Brla | Pyruvate + L-Aspartate 4-semialdehyde -> (2S,4S)-4-hydroxy-2,3,4,5-tetrahydrodipicolinate(2-) + H2O + PROTON cy | cytosol | - | G-4942 or G-5065 or GM-DAPA or BSU16770 or EG10205 | -
_RXN_14014_Brla | (2S,4S)-4-hydroxy-2,3,4,5-tetrahydrodipicolinate(2-) + NADH + PROTON cy -> (2S)-2,3,4,5-tetrahydropyridine-2,6-dicarboxylate + NAD+ + H2O | cytosol | - | G-5068 or G-4943 or G185E-7022 or EG10206 | -
_TETHYDPICSUCC_RXN_Brla | H2O + (2S)-2,3,4,5-tetrahydropyridine-2,6-dicarboxylate + Succinyl-CoA -> N-Succinyl-2-L-amino-6-oxoheptanedioate + CoA | cytosol | - | EG10207 | -
_SUCCINYLDIAMINOPIMTRANS_RXN_Brla | L-Glutamate + N-Succinyl-2-L-amino-6-oxoheptanedioate -> 2-Oxoglutarate + N-Succinyl-LL-2,6-diaminoheptanedioate | cytosol | - | G-5001 or EG10946 or EG10066 | -
_ACETYLORNTRANSAM_RXN_Brla | L-Glutamate + N-Acetyl-L-glutamate 5-semialdehyde <-> N2-Acetyl-L-ornithine + 2-Oxoglutarate | cytosol | - | G-292 or YOL140W or G-8985 or EG10361 or G6944 or EG10066 | -
_ISOCITDEH_RXN_Brla | (+)-threo-isocitric acid + NADP+ <-> 2-Oxoglutarate + CO2 + NADPH | cytosol | - | EG10489 or G-9207 or G-12551 or AT1G65930 or G-10013 or G185E-7615 or HP0027 or YLR174W or HS06502 or HS00021 | -
_HISTAMINOTRANS_RXN_Brla | 3-(Imidazol-4-yl)-2-oxopropyl phosphate + L-Glutamate <-> L-Histidinol phosphate + 2-Oxoglutarate | cytosol | - | G-212 or G-276 or EG10446 | -
_BRANCHED_CHAINAMINOTRANSFERILEU_RXN_Brla | L-Glutamate + (S)-3-Methyl-2-oxopentanoate <-> L-Isoleucine + 2-Oxoglutarate | cytosol | - | G-9096 or YHR208W or G-9241 or G-9245 or EG10497 | -
_BRANCHED_CHAINAMINOTRANSFERLEU_RXN_Brla | L-Leucine + 2-Oxoglutarate <-> L-Glutamate + 4-Methyl-2-oxopentanoate | cytosol | - | G-9096 or YHR208W or G-9241 or EG11040 or EG10497 | -
_2KETO_4METHYL_PENTANOATE_DEHYDROG_RXN_Brla | 4-Methyl-2-oxopentanoate + CoA + NAD+ <-> Isovaleryl-CoA + CO2 + NADH | cytosol | - | HS11696 or HS11695 or HS11697 or G-9089 or G-9088 or G-9091 or G-9092 or HS01727 | -
_RXN0_2301_Brla | Isovaleryl-CoA + ETF-Oxidized + PROTON cy <-> 3-Methylbut-2-enoyl-CoA + ETF-Reduced | cytosol | - | G-12368 or G-9098 or EG11811 | -
_METHYLCROTONYL_COA_CARBOXYLASE_RXN_Brla | 3-Methylbut-2-enoyl-CoA + Bicarbonate + ATP <-> 3-Methylglutaconyl-CoA + ADP + Phosphate + PROTON cy | cytosol | - | HS01269 or HS05575 or G-12380 or G-12381 | -
_GAPOXNPHOSPHN_RXN_Brla | Glyceraldehyde 3-phosphate + Phosphate + NAD+ <-> PROTON cy + 3-Phospho-D-glyceroyl phosphate + NADH | cytosol | - | G-222 or G-200 or G-6981 or G-9865 or AT3G26650 or G-125 or G-9973 or G-10014 or G-14646 or HS03433 or HS02793 or EG10367 | -
_PHOSGLYPHOS_RXN_Brla | 3-Phospho-D-glyceroyl phosphate + ADP <-> 3-Phospho-D-glycerate + ATP | cytosol | - | G-399 or G-221 or G-201 or G-17677 or G-126 or G-10015 or HS10215 or HS02359 or EG10703 | -
_3PGAREARR_RXN_Brla | 3-Phospho-D-glycerate <-> D-Glycerate 2-phosphate | cytosol | - | G-202 or G-3786 or G-3787 or G-9857 or G-11105 or G-11106 or SYNPCC7942_0485 or EG12296 | -
_RXN_15513_Brla | 3-Phospho-D-glycerate <-> D-Glycerate 2-phosphate | cytosol | - | EG11699 or YKL152C or HS09121 or HS10286 or HS10491 or G-3784 | -
_2PGADEHYDRAT_RXN_Brla | D-Glycerate 2-phosphate <-> Phosphoenolpyruvate + H2O | cytosol | - | G-223 or G-203 or G-3282 or G-9181 or AT2G36530 or G-9856 or G-128 or G-9979 or G-11103 or HS01152 or HS10646 or HS03116 or YHR174W or SYNPCC7942_0639 or EG10258 | -
_PEPCARBOX_RXN_Brla | Phosphoenolpyruvate + Bicarbonate -> Phosphate + Oxaloacetate | cytosol | - | G-41 or G-2883 or G-11098 or AT3G14940 or EG10756 | -
_MALATE_DEH_RXN_Brla | Oxaloacetate + NADH + PROTON cy <-> L-Malate + NAD+ | cytosol | - | G-3283 or G185E-5411 or G-9929 or HS07366 or AT5G09660 or AT1G53240 or AT2G22780 or G-15177 or G-15187 or AT3G47520 or HS00361 or G-17775 or EG10576 | -
_FUMHYDR_RXN_Brla | L-Malate <-> Fumarate + H2O | cytosol | - | HP1325 or G185E-5263 or HS01735 or AT5G50950 or G-17782 or EG10357 or EG10356 or EG11162 or G6903 or EG10358 | -
_AICARSYN_RXN_Brla | (S)-2-[5-Amino-1-(5-phospho-D-ribosyl)imidazole-4-carboxamido]succinate <-> Fumarate + 5-Amino-1-(5-Phospho-D-ribosyl)imidazole-4-carboxamide | cytosol | - | YLR359W or HS02059 or G-34506 or EG11314 | -
_AICARTRANSFORM_RXN_Brla | 5-Amino-1-(5-Phospho-D-ribosyl)imidazole-4-carboxamide + 10-Formyltetrahydrofolate <-> 5-Formamido-1-(5-phospho-D-ribosyl)imidazole-4-carboxamide + 5,6,7,8-Tetrahydrofolate | cytosol | - | YMR120C or YLR028C or HS06490 or EG10795 | -
_IMPCYCLOHYDROLASE_RXN_Brla | 5-Formamido-1-(5-phospho-D-ribosyl)imidazole-4-carboxamide -> IMP + H2O | cytosol | - | G-11183 or YMR120C or YLR028C or HS06490 or EG10795 | -
_ADENYLOSUCCINATE_SYNTHASE_RXN_Brla | 1-deoxy-1-(N6-lysino)-D-fructose + IMP + GTP -> 2 PROTON cy + N6-(1,2-Dicarboxyethyl)-AMP + Phosphate + GDP | cytosol | - | YNL220W or AT3G57610 or EG10790 | -
_AMPSYN_RXN_Brla | N6-(1,2-Dicarboxyethyl)-AMP -> Fumarate + AMP | cytosol | - | YLR359W or HS02059 or G-34506 or EG11314 | -
_ASPARTASE_RXN_Brla | Ammonia + Fumarate -> 1-deoxy-1-(N6-lysino)-D-fructose | cytosol | - | EG10095 | -
_ARGSUCCINSYN_RXN_Brla | 1-deoxy-1-(N6-lysino)-D-fructose + L-Citrulline + ATP -> PROTON cy + N(omega)-(L-Arginino)succinate + Diphosphate + AMP | cytosol | - | G-294 or YOL058W or HS05425 | -
_ARGSUCCINLYA_RXN_Brla | N(omega)-(L-Arginino)succinate -> L-Arginine + Fumarate | cytosol | - | G-295 or YHR018C or HS10034 or EG11223 | -
_ARGINASE_RXN_Brla | H2O + L-Arginine -> Urea + Ornithine | cytosol | - | G-288 or HS04231 or HS01388 or YPL111W or G-9005 or AT4G08900 or G-11434 or G-11435 | -
_ORNCARBAMTRANSFER_RXN_Brla | Ornithine + Carbamoyl phosphate <-> PROTON cy + L-Citrulline + Phosphate | cytosol | - | G-293 or G-185 or G-149 or YJL088W or HS00516 or AT1G75330 or G-17817 or EG10067 or EG10069 | -
_N_ACETYLGLUTPREDUCT_RXN_Brla | PROTON cy + N-Acetyl-L-glutamyl 5-phosphate + NADPH <-> N-Acetyl-L-glutamate 5-semialdehyde + NADP+ + Phosphate | cytosol | - | G-291 or YER069W or EG10065 | -
_PHOSPHORIBULOKINASE_RXN_Brla | D-Ribulose 5-phosphate + ATP <-> PROTON cy + D-Ribulose 1,5-bisphosphate + ADP | cytosol | - | G-396 or AT1G32060 | -
_RIBULOSE_BISPHOSPHATE_CARBOXYLASE_RXN_Brla | CO2 + D-Ribulose 1,5-bisphosphate + H2O -> 2 3-Phospho-D-glycerate + 2 PROTON cy | cytosol | - | G-526 or G-527 or G-10107 or G-10114 or AT5G38430 or AT1G67090 or AT5G38410 or ATCG00490 or AT5G38420 | - Closed in the default model.
_PGLYCDEHYDROG_RXN_Brla | 3-Phospho-D-glycerate + NAD+ <-> PROTON cy + 3-Phosphohydroxypyruvate + NADH | cytosol | - | G-7941 or AT1G17745 or HS01776 or G-58360 or EG10944 | -
_PSERTRANSAM_RXN_Brla | L-Glutamate + 3-Phosphohydroxypyruvate <-> O-Phospho-L-serine + 2-Oxoglutarate | cytosol | - | G-7964 or AT4G35630 or G-12236 or G-12235 or HS05946 or G-58361 or EG10946 | -
_RXN_7774_Brla | PROTON cy + 2-Oxoglutarate -> Succinic semialdehyde + CO2 | cytosol | - | G-10533 or G-14847 | -
_SUCCSEMIALDDEHYDROG_RXN_Brla | Succinic semialdehyde + NADP+ + H2O -> Succinate + NADPH + 2 PROTON cy | cytosol | - | G185E-4354 or G-12089 or G-14848 or G-14940 or EG11329 | -
_12113_RXN_Brla | 3-Phospho-D-glyceroyl phosphate + NADPH + PROTON cy -> Glyceraldehyde 3-phosphate + Phosphate + NADP+ | cytosol | - | AT3G26650 | -
_TRIOSEPISOMERIZATION_RXN_Brla | Dihydroxyacetone phosphate <-> Glyceraldehyde 3-phosphate | cytosol | - | G-401 or G-221 or G-199 or G-9174 or AT3G55440 or G-9939 or G-9940 or G-11104 or G-11158 or HS03441 or EG11015 | -
_F16ALDOLASE_RXN_Brla | 1,6-di-O-phosphono-beta-D-fructofuranose <-> Dihydroxyacetone phosphate + Glyceraldehyde 3-phosphate | cytosol | - | G-402 or G-403 or G-198 or G-9173 or G-17679 or G-17678 or G-9937 or G-11159 or G-11161 or HS03200 or HS07647 or HS06234 or EG10282 or G7129 | -
_SEDOBISALDOL_RXN_Brla | Dihydroxyacetone phosphate + D-Erythrose 4-phosphate <-> Sedoheptulose 1,7-bisphosphate | cytosol | - | G-402 or G-403 or EG10282 | -
_SEDOHEPTULOSE_BISPHOSPHATASE_RXN_Brla | H2O + Sedoheptulose 1,7-bisphosphate -> Sedoheptulose 7-phosphate + Phosphate | cytosol | - | G-11888 | -
_1TRANSKETO_RXN_Brla | Sedoheptulose 7-phosphate + Glyceraldehyde 3-phosphate <-> D-Ribose 5-phosphate + D-Xylulose 5-phosphate | cytosol | - | G-404 or G-165 or EG12100 or EG11427 | -
_RIB5PISOM_RXN_Brla | D-Ribose 5-phosphate <-> D-Ribulose 5-phosphate | cytosol | - | G-395 or EG11827 or EG11443 | -
_RIBULP3EPIM_RXN_Brla | D-Xylulose 5-phosphate <-> D-Ribulose 5-phosphate | cytosol | - | G-394 or G-164 or G-7583 or M004 | -
_DARAB5PISOM_RXN_Brla | D-Ribulose 5-phosphate <-> D-Arabinose 5-phosphate | cytosol | - | AT3G54690 or EG10973 or G7662 | -
_RXN_16804_Brla | D-Arabinose 5-phosphate <-> 5-O-phosphonato-D-arabinofuranose | cytosol | - | - | -
_KDO_8PSYNTH_RXN_Brla | 5-O-phosphonato-D-arabinofuranose + H2O + Phosphoenolpyruvate -> 3-deoxy-8-O-phosphono-alpha-D-manno-oct-2-ulopyranosonic acid + Phosphate | cytosol | - | AT1G79500 or EG10518 | -
_KDO_8PPHOSPHAT_RXN_Brla | 3-deoxy-8-O-phosphono-alpha-D-manno-oct-2-ulopyranosonic acid + H2O -> 3-Deoxy-D-manno-2-octulosonate + Phosphate | cytosol | - | GCQ7-3299 | -
_CPM_KDOSYNTH_RXN_Brla | 3-Deoxy-D-manno-2-octulosonate + CTP <-> CMP-3-deoxy-alpha-D-manno-octulosonic acid + Diphosphate | cytosol | - | G-9254 or EG10519 | -
_KDOTRANS2_RXN_Brla | CMP-3-deoxy-alpha-D-manno-octulosonic acid + KDO-lipid IV(A) <-> KDO(2)-lipid IV(A) + CMP + PROTON cy | cytosol | - | G-11884 or G-11886 or EG10520 | -
_MUCONATE_CYCLOISOMERASE_RXN_Brla | PROTON cy + Cis,cis-Muconate <-> (+)-Muconolactone | cytosol | - | G-2486 or G-11013 or G-11206 | -
_MUCONOLACTONE_DELTA_ISOMERASE_RXN_Brla | (+)-Muconolactone -> 5-Oxo-4,5-dihydrofuran-2-acetate | cytosol | - | G-2487 or G-11207 or G-11218 | -
_3_OXOADIPATE_ENOL_LACTONASE_RXN_Brla | H2O + 5-Oxo-4,5-dihydrofuran-2-acetate -> PROTON cy + 3-Oxoadipate | cytosol | - | G-2289 | -
_3_OXOADIPATE_COA_TRANSFERASE_RXN_Brla | Succinyl-CoA + 3-Oxoadipate -> Succinate + 3-Oxoadipyl-CoA | cytosol | - | G-2291 or G-2290 | -
_RXN0_2044_Brla | (3S)-3-Hydroxyadipyl-CoA + NAD+ <-> PROTON cy + 3-Oxoadipyl-CoA + NADH | cytosol | - | G6716 | -
_RXN_3641_Brla | 3-Oxoadipyl-CoA + CoA <-> Succinyl-CoA + Acetyl-CoA | cytosol | - | G-2292 or G-9823 or G-12263 or G6718 | -
_N_ACETYLTRANSFER_RXN_Brla | L-Glutamate + Acetyl-CoA -> PROTON cy + N-Acetyl-L-glutamate + CoA | cytosol | - | G-289 or YJL071W or G18NG-12357 or YMR062C or EG10063 | -
_ACETYLGLUTKIN_RXN_Brla | N-Acetyl-L-glutamate + ATP <-> N-Acetyl-L-glutamyl 5-phosphate + ADP | cytosol | - | G-290 or YER069W or EG10064 | -
_PYRUFLAVREDUCT_RXN_Brla | Acetyl-CoA + CO2 + PROTON cy + 2 Reduced ferredoxin -> CoA + 2 Oxidized ferredoxin + Pyruvate | cytosol | - | G-9949 or G-227 or G-226 or G-225 or G-224 or G-9190 or G-9189 or G-9188 or G-9187 or G-9214 or G-9213 or G-9212 or G-9211 or G-9210 or G-9249 or G-9248 or G-9247 or G-9246 or G-10134 or G-11102 or G-11101 or G-11100 or G-11099 or GIO2-1744 or G-9244 | -
_2_OXOGLUTARATE_SYNTHASE_RXN_Brla | CO2 + PROTON cy + 2 Reduced ferredoxin + Succinyl-CoA <-> 2-Oxoglutarate + CoA + 2 Oxidized ferredoxin | cytosol | - | HP0591 or HP0590 or HP0589 or HP0588 or G-9205 or G-9204 or G-9742 or G-9741 or G-9740 or G-9739 or G185E-6687 or G185E-6686 or G-9244 | -
_GABATRANSAM_RXN_Brla | 4-Aminobutanoate + 2-Oxoglutarate <-> Succinic semialdehyde + L-Glutamate | cytosol | - | G-8992 or HS02477 or YGR019W or G-11472 or G6646 or EG10361 | -
_GLUTAMATE_N_ACETYLTRANSFERASE_RXN_Brla | L-Glutamate + N2-Acetyl-L-ornithine -> N-Acetyl-L-glutamate + Ornithine | cytosol | - | G-289 or YMR062C | -
_ACETYLORNDEACET_RXN_Brla | N2-Acetyl-L-ornithine + H2O <-> Ornithine + Acetate | cytosol | - | G-298 or EG11286 | -
_ACETATEKIN_RXN_Brla | ADP + Acetyl phosphate <-> ATP + Acetate | cytosol | - | G-103 or G-383 or G-229 or G-154 or G-10260 or GIO2-1257 or STM2468 or STM2469 or G-58764 or EG11809 or EG10027 | -
_R11_RXN_Brla | Butanoyl-CoA + Acetate -> 1-butanoate + Acetyl-CoA | cytosol | - | G-10261 | -
_ACETYL_COA_ACETYLTRANSFER_RXN_Brla | 2 Acetyl-CoA <-> Acetoacetyl-CoA + CoA | cytosol | - | EG11672 or G-44561 or G-17752 or AT5G48230 or AT5G47720 or G-14620 or G-15031 or G-10356 or G-10255 or HS01167 or HS04399 or G-9968 or YPL028W or G-96 or G-80394 or G-80637 | -
_RXN_11662_Brla | Acetoacetyl-CoA + NADH + PROTON cy <-> (S)-3-Hydroxybutanoyl-CoA + NAD+ | cytosol | - | G-97 or G-15030 or G-14640 or G-44560 | -
_RXN_11667_Brla | (S)-3-Hydroxybutanoyl-CoA -> H2O + Crotonoyl-CoA | cytosol | - | G-98 or G-10256 or G-15030 or G-9169 | -
_BUTYRYL_COA_DEHYDROGENASE_RXN_Brla | Crotonoyl-CoA + ETF-Reduced -> Butanoyl-CoA + ETF-Oxidized + PROTON cy | cytosol | - | G-93 or G-9255 or G-10257 or HS04619 | - Closed in the default model.
_PHOSPHATE_BUTYRYLTRANSFERASE_RXN_Brla | Butanoyl-CoA + Phosphate -> Butanoyl phosphate + CoA | cytosol | - | G-99 | -
_BUTYRATE_KINASE_RXN_Brla | Butanoyl phosphate + ADP -> 1-butanoate + ATP | cytosol | - | G-100 | -
_2839_RXN_Brla | Butanoyl-CoA + Acetoacetate -> 1-butanoate + Acetoacetyl-CoA | cytosol | - | G-105 or G-106 | -
_RXN_5901_Brla | Acetoacetyl-CoA + NADPH + PROTON cy -> (3R)-3-Hydroxybutanoyl-CoA + NADP+ | cytosol | - | G-9969 or G-10357 or G-14621 | -
_3_HYDROXBUTYRYL_COA_DEHYDRATASE_RXN_Brla | (3R)-3-Hydroxybutanoyl-CoA <-> Crotonoyl-CoA + H2O | cytosol | - | G6708 | -
_RXN_8957_Brla | Crotonoyl-CoA + CO2 + NADPH -> (2S)-2-ethylmalonyl-CoA + NADP+ | cytosol | - | G-10363 or G-54993 | -
_RXN_16391_Brla | (2S)-2-ethylmalonyl-CoA -> (2R)-ethylmalonyl-CoA | cytosol | - | G-43891 | -
_RXN_8958_Brla | (2R)-ethylmalonyl-CoA -> (2S)-methylsuccinyl-CoA | cytosol | - | G-43890 | -
_RXN_8959_Brla | (2S)-methylsuccinyl-CoA + ETF-Oxidized + PROTON cy -> 2-methylfumaroyl-CoA + ETF-Reduced | cytosol | - | G-43889 | -
_RXN_8960_Brla | 2-methylfumaroyl-CoA + H2O <-> L-erythro-3-methylmalyl-CoA | cytosol | - | G-10358 or G-12550 or G-15079 | -
_RXN_8961_Brla | L-erythro-3-methylmalyl-CoA <-> Glyoxylate + Propanoyl-CoA | cytosol | - | G-10359 or G-10372 or G-12545 or G-54992 | -
_ISOCIT_CLEAV_RXN_Brla | (+)-threo-isocitric acid <-> Glyoxylate + Succinate | cytosol | - | AT3G21720 or G185E-4594 or EG10022 | -
_MALSYN_RXN_Brla | Acetyl-CoA + H2O + Glyoxylate -> PROTON cy + L-Malate + CoA | cytosol | - | G185E-6032 or AT5G03860 or YNL117W or YIR031C or G-16070 or HS04862 or EG20080 or EG10023 | -
_11139_RXN_Brla | L-Malate + NAD+ -> Pyruvate + CO2 + NADH | cytosol | - | EG10948 or G-44091 or G-17799 or YKL029C | -
_DLACTDEHYDROGNAD_RXN_Brla | Pyruvate + NADH + PROTON cy -> D-Lactate + NAD+ | cytosol | - | G-6662 or G-9945 or G-11851 or GIO2-1460 or G592 | -
_PYRUVFORMLY_RXN_Brla | Pyruvate + CoA -> Formate + Acetyl-CoA | cytosol | - | G-9371 or G-9974 or G-15453 or EG10701 or G7627 | -
_CITSYN_RXN_Brla | Acetyl-CoA + H2O + Oxaloacetate -> Citrate + CoA + PROTON cy | cytosol | - | HP0026 or G185E-5050 or HS00768 or G-12149 or AT2G44350 or G-12552 or G-15977 or YPR001W or EG10402 | -
_ACONITATEDEHYDR_RXN_Brla | Citrate <-> Cis-Aconitate + H2O | cytosol | - | G185E-5659 or G-10385 or G-10384 or G-12154 or AT4G35830 or HS02077 or HS04597 or YLR304C or EG12316 or EG11325 | -
_ACONITATEHYDR_RXN_Brla | Cis-Aconitate + H2O <-> (+)-threo-isocitric acid | cytosol | - | G185E-5659 or AT4G35830 or HS04597 or HS02077 or YLR304C or EG12316 or EG11325 | -
_ATP_CITRATE_PRO_S__LYASE_RXN_Brla | Citrate + CoA + ATP <-> Oxaloacetate + Acetyl-CoA + Phosphate + ADP | cytosol | - | G-9209 or G-9208 or AT5G49460 or AT1G10670 or HS05535 | -
_ACETALD_DEHYDROG_RXN_Brla | Acetyl-CoA + NADH + PROTON cy <-> Acetaldehyde + CoA + NAD+ | cytosol | - | G-80416 or G-101 or G-521 or G-8866 or G-9793 or GIO2-535 or STM2463 or EG10031 or M014 or G7285 | -
_ALCOHOL_DEHYDROG_RXN_Brla | Acetaldehyde + NADH + PROTON cy <-> Ethanol + NAD+ | cytosol | - | HS08983 or G-8608 or G-9977 or G-11534 or G-11535 or G-11540 or G-101 or G-14976 or GIO2-535 or YOL086C or YMR303C or YMR083W or YBR145W or G18NG-9876 or STM2461 or EG10031 or G6775 | -
_RXN0_5507_Brla | (2R,3S)-3-(2-amino-4-oxo-3,4,7,8-tetrahydropteridin-6-yl)-2,3-dihydroxypropyl tetrahydrogen triphosphate + H2O <-> Acetaldehyde + 6-carboxy-5,6,7,8-tetrahydropterin + Inorganic triphosphate + 2 PROTON cy | cytosol | - | BSU13730 or G7431 | -
_RXN_21316_Brla | 5-deoxyribulose 1-phosphate <-> Dihydroxyacetone phosphate + Acetaldehyde | cytosol | - | G-80669 or G-80668 | -
_41229_RXN_Brla | 2-Deoxy-5-keto-D-gluconic acid 6-phosphate <-> Malonate semialdehyde + Dihydroxyacetone phosphate | cytosol | - | BSU39670 | -
_GLYC3PDEHYDROGBIOSYN_RXN_Brla | Dihydroxyacetone phosphate + NADH + PROTON cy <-> Glycerol 3-phosphate + NAD+ | cytosol | - | G-14980 or G-55147 or EG20091 | -
_RXN_1381_Brla | Acyl-CoA + Glycerol 3-phosphate <-> 1 Acyl sn glycerol 3 phosphate + CoA | cytosol | - | YKR067W or G3O-4104 or AT5G60620 or HS04350 or EG10740 | -
_RXN_1623_Brla | Acyl-CoA + 1 Acyl sn glycerol 3 phosphate <-> a 1,2-diacyl-sn-glycerol 3-phosphate + CoA | cytosol | - | LAT1 or G-9398 or HS00452 or HS09762 or HS09990 or HS08470 or HS08034 or YDL052C or EG11377 | -
_CDPDIGLYSYN_RXN_Brla | CTP + a 1,2-diacyl-sn-glycerol 3-phosphate + PROTON cy <-> CDP-diacylglycerol(2-) + Diphosphate | cytosol | - | AT1G62430 or AT5G04490 or HS08895 or HS02232 or G-44706 or EG10139 | -
_PHOSPHAGLYPSYN_RXN_Brla | CDP-diacylglycerol(2-) + Glycerol 3-phosphate <-> CMP + Phosphatidylglycerophosphate (Ecoli) + PROTON cy | cytosol | - | AT2G39290 or AT3G55030 or HS01560 or G-44705 or EG10706 | -
_PGPPHOSPHA_RXN_Brla | Phosphatidylglycerophosphate (Ecoli) + H2O <-> 1,2-diacyl-sn-glycero-3-phospho-(1'-sn-glycerol) + Phosphate | cytosol | - | G-44708 or EG10705 or EG11371 or EG10704 | -
_RXN0_7012_Brla | 1,2-diacyl-sn-glycero-3-phospho-(1'-sn-glycerol) + L-1-PHOSPHATIDYL-ETHANOLAMINE <-> Cardiolipin + Ethanolamine | cytosol | - | G6551 | -
_BM_Phospholipids_Brla | 8e-06 Phosphatidylserine + 0.000107006 L-1-PHOSPHATIDYL-ETHANOLAMINE + 3.5e-06 16:1 + 1.1e-05 Cardiolipin + 3.46667e-05 1,2-diacyl-sn-glycero-3-phospho-(1'-sn-glycerol) -> Phospholipids | cytosol | - | - | -
_BIOMASS_Brla | 0.740409 Amino_Acids + 0.740409 FAME + 0.740409 Phospholipids + 0.740409 Intracellular_Metabolites + 0.740409 Cofactors + 0.740409 Peptidoglycan + 0.740409 RNA + 0.740409 DNA + 0.740409 Carbohydrates + 0.0063 ATP + 0.0063 H2O + 0.001 NADPH + 0.002 NADH -> biomass + 0.0063 ADP + 0.0063 Phosphate + 0.00774361 PROTON cy + 0.001 NADP+ + 0.002 NAD+ | cytosol | - | - | -
_P_PANTOCYSDECARB_RXN_Brla | PROTON cy + N-((R)-4-Phosphopantothenoyl)-L-cysteine -> (2R)-2-Hydroxy-N-(3-((2-mercaptoethyl)amino)-3-oxopropyl)-3,3-dimethyl-4-(phosphonooxy)butanamide + CO2 | cytosol | - | AT3G18030 or YKR072C or YOR054C or YKL088W or HS13735 or EG10004 | -
_PANTEPADENYLYLTRAN_RXN_Brla | PROTON cy + (2R)-2-Hydroxy-N-(3-((2-mercaptoethyl)amino)-3-oxopropyl)-3,3-dimethyl-4-(phosphonooxy)butanamide + ATP -> Dephospho-CoA + Diphosphate | cytosol | - | AT2G18250 or YGR277C or HS00931 or EG11190 | -
_DEPHOSPHOCOAKIN_RXN_Brla | Dephospho-CoA + ATP -> PROTON cy + CoA + ADP | cytosol | - | AT2G27490 or YDR196C or HS00931 or EG12312 | -
_ASPARTATE_SEMIALDEHYDE_DEHYDROGENASE_RXN_Brla | 4-Phospho-L-aspartate + NADPH + PROTON cy <-> L-Aspartate 4-semialdehyde + Phosphate + NADP+ | cytosol | - | G-55013 or G-5064 or AT1G14810 or G-12137 or G-58241 or EG10088 | -
_R101_RXN_Brla | L-Aspartate 4-semialdehyde + L-Glutamate -> L-2,4-Diaminobutanoate + 2-Oxoglutarate | cytosol | - | G-130 or G-18 or G-11721 or G-11911 or G-12135 or G-58273 | -
_RXN_7751_Brla | (2S,3S)-2-amino-3-methylbutanedioate + 2-Oxoglutarate <-> L-Glutamate + (2S)-2-methyl-3-oxobutanedioic acid | cytosol | - | - | -
_FORMIMINOGLUTAMASE_RXN_Brla | H2O + N-Formimidoyl-L-glutamate <-> L-Glutamate + Formamide | cytosol | - | G-305 | -
_GLYCINE_AMINOTRANSFERASE_RXN_Brla | Glyoxylate + L-Glutamate -> Glycine + 2-Oxoglutarate | cytosol | - | AGT1 or AT1G23310 or AT1G70580 | -
_RXN_12912_Brla | 2-Oxoglutarate + Aminated-Amine-Donors <-> L-Glutamate + Deaminated-Amine-Donors | cytosol | - | - | -
_GLUTAMATE_DEHYDROGENASE_RXN_Brla | L-Glutamate + H2O + NAD+ -> 2-Oxoglutarate + Ammonia + NADH + PROTON cy | cytosol | - | G-8963 or G-8964 or AT5G18170 or AT5G07440 or YDL215C | - Closed in the default model.
_2OXOGLUTARATEDEH_RXN_Brla | 2-Oxoglutarate + CoA + NAD+ -> Succinyl-CoA + CO2 + NADH | cytosol | - | EG10979 or EG10980 or EG10543 or HS01727 or HS04324 or HS02832 or SYNPCC7942_1198 | -
_HOMSUCTRAN_RXN_Brla | L-Homoserine + Succinyl-CoA -> O-Succinyl-L-homoserine + CoA | cytosol | - | EG10581 | -
_O_SUCCHOMOSERLYASE_RXN_Brla | O-Succinyl-L-homoserine + L-Cysteine -> L-Cystathionine + Succinate + PROTON cy | cytosol | - | HP0106 or YJR130C or EG10582 | -
_RXN_15131_Brla | L-Cystathionine <-> 2amac + L-Homocysteine | cytosol | - | - | -
_RXN_15124_Brla | 2amac <-> 2-iminiopropanoate | cytosol | - | G-6543 or HS05952 or HS06616 or EG10990 or G7624 or EG10930 or EG11623 or AT4G23600 or G-7984 or HS04050 or G7622 or EG10193 or EG10192 or EG11005 or G-17745 or EG10249 or G-7983 or HS06422 or G-11453 or G-12196 or G-12230 or EG10564 or EG10583 or G7038 or YGL184C or G-58293 or YFR055W or AT3G57050 | -
_RXN_15127_Brla | 2-iminiopropanoate + H2O -> Pyruvate + Ammonia | cytosol | - | STM4458 | -
_PEPSYNTH_RXN_Brla | H2O + Pyruvate + ATP <-> 2 PROTON cy + Phosphate + Phosphoenolpyruvate + AMP | cytosol | - | G-58335 or EG10759 | -
_25119_RXN_Brla | Shikimate 5-phosphate + Phosphoenolpyruvate <-> 5-O-(1-Carboxyvinyl)-3-phosphoshikimate + Phosphate | cytosol | - | G-284 or YDR127W or EG10073 | -
_CHORISMATE_SYNTHASE_RXN_Brla | 5-O-(1-Carboxyvinyl)-3-phosphoshikimate -> Phosphate + Chorismate | cytosol | - | G-285 or EG10075 | -
_ANTHRANSYN_RXN_Brla | Chorismate + L-Glutamine -> PROTON cy + Anthranilate + L-Glutamate + Pyruvate | cytosol | - | G-239 or G-238 or G-2664 or G-2663 or G-10719 or G-12314 or G-12315 or G-12316 or G-12317 or EG11027 or EG11028 | -
_PRTRANS_RXN_Brla | Anthranilate + 5-Phospho-alpha-D-ribose 1-diphosphate -> N-(5-Phospho-D-ribosyl)anthranilate + Diphosphate | cytosol | - | G-239 or EG11027 | -
_PRAISOM_RXN_Brla | N-(5-Phospho-D-ribosyl)anthranilate <-> 1-(2-Carboxyphenylamino)-1-deoxy-D-ribulose 5-phosphate | cytosol | - | G-231 or G-34499 or EG11026 | -
_IGPSYN_RXN_Brla | PROTON cy + 1-(2-Carboxyphenylamino)-1-deoxy-D-ribulose 5-phosphate -> C'-(3-Indolyl)-glycerol 3-phosphate + CO2 + H2O | cytosol | - | G-232 or G-2641 or G-2662 or EG11026 | -
_RXN0_2381_Brla | C'-(3-Indolyl)-glycerol 3-phosphate <-> Indole + Glyceraldehyde 3-phosphate | cytosol | - | G-233 or G-2621 or G-7842 or G-7841 or EG11024 | -
_2TRANSKETO_RXN_Brla | Beta-D-Fructose 6-phosphate + Glyceraldehyde 3-phosphate <-> D-Erythrose 4-phosphate + D-Xylulose 5-phosphate | cytosol | - | G-404 or G-165 or EG12100 or EG11427 | -
_TRANSALDOL_RXN_Brla | Sedoheptulose 7-phosphate + Glyceraldehyde 3-phosphate <-> Beta-D-Fructose 6-phosphate + D-Erythrose 4-phosphate | cytosol | - | EG11556 | -
_ERYTH4PDEHYDROG_RXN_Brla | D-Erythrose 4-phosphate + NAD+ + H2O -> 4-Phospho-D-erythronate + NADH + 2 PROTON cy | cytosol | - | EG10368 | -
_ERYTHRON4PDEHYDROG_RXN_Brla | 4-Phospho-D-erythronate + NAD+ <-> PROTON cy + 2-Oxo-3-hydroxy-4-phosphobutanoate + NADH | cytosol | - | G0-9461 | -
_PSERTRANSAMPYR_RXN_Brla | 2-Oxo-3-hydroxy-4-phosphobutanoate + L-Glutamate <-> O-Phospho-4-hydroxy-L-threonine + 2-Oxoglutarate | cytosol | - | HS05946 or EG10946 | -
_RXN_15007_Brla | L-Glutamate + LysW-L-glutamate 5-semialdehyde <-> LysW-L-ornithine + 2-Oxoglutarate | cytosol | - | G-17815 | -
_GLUTDEHYD_RXN_Brla | PROTON cy + Ammonia + 2-Oxoglutarate + NADPH -> L-Glutamate + H2O + NADP+ | cytosol | - | G-135 or YOR375C or YAL062W or G-10249 or EG10404 or EG10403 or EG10372 | -
_RXN_7737_Brla | (2S)-2,3,4,5-tetrahydropyridine-2,6-dicarboxylate + L-Glutamate + H2O + PROTON cy -> LL-2,6-Diaminoheptanedioate + 2-Oxoglutarate | cytosol | - | AT4G33680 or G-12008 | -
_BRANCHED_CHAINAMINOTRANSFERVAL_RXN_Brla | L-Glutamate + 3-Methyl-2-oxobutanoate <-> L-Valine + 2-Oxoglutarate | cytosol | - | G-9096 or YHR208W or G-9241 or EG10497 | -
_RXN_10814_Brla | 2-oxo-3-phenylpropanoate + L-Glutamate <-> L-Phenylalanine + 2-Oxoglutarate | cytosol | - | G-11507 or G-17922 or G-17921 or YGL202W or G-276 or G-272 or EG11040 or EG10096 or EG10497 | -
_TYROSINE_AMINOTRANSFERASE_RXN_Brla | 3-(4-Hydroxyphenyl)pyruvate + L-Glutamate <-> L-Tyrosine + 2-Oxoglutarate | cytosol | - | HS06761 or G-9315 or G-11537 or YGL202W or G-27194 or YHR137W or G-58769 or G-272 or EG11040 or EG10096 | -
_ASPAMINOTRANS_RXN_Brla | Oxaloacetate + L-Glutamate <-> 1-deoxy-1-(N6-lysino)-D-fructose + 2-Oxoglutarate | cytosol | - | G-9576 or G-9912 or G-9913 or YLR027C or G-9927 or G-9928 or G-12236 or G-15379 or EG10096 | -
_GLUTAMATE_SYNTHASE_FERREDOXIN_RXN_Brla | 2-Oxoglutarate + L-Glutamine + 2 PROTON cy + 2 Reduced ferredoxin -> 2 L-Glutamate + 2 Oxidized ferredoxin | cytosol | - | SYNPCC7942_0890 or AT5G04140 | -
_METHYLASPARTATE_MUTASE_RXN_Brla | L-Glutamate <-> (2S,3S)-2-amino-3-methylbutanedioate | cytosol | - | G-681 or G-682 or G-9243 or G-12546 or G-12547 | -
_GLURS_RXN_Brla | TRNA (Glu) + L-Glutamate + ATP -> L-Glutamyl-tRNA(Glu) + Diphosphate + AMP | cytosol | - | G-10660 or G-10739 or EG10407 | -
_GLUTRNAREDUCT_RXN_Brla | L-Glutamyl-tRNA(Glu) + NADPH + PROTON cy -> L-Glutamate 1-semialdehyde + NADP+ + TRNA (Glu) | cytosol | - | AT1G09940 or AT1G58290 or EG10427 | -
_GSAAMINOTRANS_RXN_Brla | L-Glutamate 1-semialdehyde -> 5-Amino-4-oxopentanoate | cytosol | - | AT5G63570 or G-10076 or EG10432 | -
_PORPHOBILSYNTH_RXN_Brla | 2 5-Amino-4-oxopentanoate -> Porphobilinogen + PROTON cy + 2 H2O | cytosol | - | G-9030 or G-10084 or HS07501 or EG10428 | -
_OHMETHYLBILANESYN_RXN_Brla | 4 Porphobilinogen + H2O -> 4 Ammonia + Hydroxymethylbilane | cytosol | - | AT5G08280 or G-9032 or HS07607 or EG10429 | -
_UROGENIIISYN_RXN_Brla | Hydroxymethylbilane <-> Uroporphyrinogen III + H2O | cytosol | - | AT2G26540 or HS07569 or EG10430 | -
_UROGENDECARBOX_RXN_Brla | 4 PROTON cy + Uroporphyrinogen III -> 4 CO2 + Coproporphyrinogen III | cytosol | - | G-9033 or G-9152 or G-11371 or HS04993 or BSU10120 or EG11543 | -
_RXN0_1461_Brla | Coproporphyrinogen III + O2 + 2 PROTON cy -> 2 CO2 + Protoporphyrinogen IX + 2 H2O | cytosol | - | G-9034 or AT1G03475 or G-9144 or HS01369 or EG12189 | -
_PROTOPORGENOXI_RXN_Brla | 3 O2 + Protoporphyrinogen IX -> 3 Hydrogen peroxide + Protoporphyrin | cytosol | - | AT4G01690 or G-9139 or HS07011 or G-15222 or EG11485 | -
_PROTOHEMEFERROCHELAT_RXN_Brla | Protoporphyrin + Fe2+ -> Protoheme + 2 PROTON cy | cytosol | - | G-9035 or G-14831 or HS00891 or G7266 or EG11735 or EG10431 | -
_BM_Cofactors_Brla | 1.615e-07 Thiamine diphosphate [cytosol] + 1.615e-07 Riboflavin [cytosol] + 6.3e-11 Adenosylcobalamin [cytosol] + 2.2e-07 Ubiquinol [intramembrane] + 3.38667e-07 CoA [cytosol] + 2.2e-07 FMN [cytosol] + 2.21e-07 10-Formyltetrahydrofolate [cytosol] + 2.21e-07 FAD [cytosol] + 2.2e-07 Reduced glutathione [cytosol] + 2.23e-07 2-Octaprenylphenol [cytosol] + 2.23e-07 5,10-Methylenetetrahydrofolate [cytosol] + 2.23e-07 Pyridoxal 5'-phosphate [cytosol] + 2.21e-07 (S)-S-adenosyl-L-methionine [cytosol] + 2.23e-07 5,6,7,8-Tetrahydrofolate [cytosol] + 1e-07 Menaquinol [intramembrane] + 2.2e-07 Protoheme [cytosol] -> Cofactors [cytosol] | several | - | - | -
_DIAMINOPIMDECARB_RXN_Brla | Meso-2,6-Diaminoheptanedioate + PROTON cy -> L-Lysine + CO2 | cytosol | - | G-5081 or AT3G14390 or AT5G11880 or EG10549 | -